A KEGG organism pathway
Organism: Burkholderia mallei 2002734299 (Prokaryotes > Bacteria > Betaproteobacteria > Burkholderia) (part 2 of 3)
Derived from the reference map by orthology, which does not show that the pathway is active here.

Further reactions
- Acetoacetyl-CoA <=> Acetyl-CoA. 2 Acetyl-CoA <=> CoA + Acetoacetyl-CoA (R00238, EC 2.3.1.16, 2.3.1.9). Catalysed by acetyl-CoA C-acetyltransferase: BM45_1468, BM45_1576, BM45_1581, BM45_229, BM45_55; acetyl-CoA acyltransferase: BM45_1468, BM45_524.
- 2-Hydroxymuconate <=> gamma-Oxalocrotonate (R03966, EC 5.3.2.6). Catalysed by 4-oxalocrotonate tautomerase: BM45_4238.
- 2-Hydroxy-5-methyl-cis,cis-muconate <=> 2-Oxo-5-methyl-cis-muconate (R05389, EC 5.3.2.6). Catalysed by 4-oxalocrotonate tautomerase: BM45_4238.
- Acetoacetyl-CoA <=> (R)-3-Hydroxybutanoyl-CoA. (R)-3-Hydroxybutanoyl-CoA + NADP+ <=> Acetoacetyl-CoA + NADPH + H+ (R01977, EC 1.1.1.36). Catalysed by acetoacetyl-CoA reductase: phbB-1 (BM45_1577).
- Oxaloacetate + Acetyl-CoA <=> Citrate. Citrate + CoA <=> Acetyl-CoA + H2O + Oxaloacetate (R00351, EC 2.3.3.1, 2.3.3.5). Catalysed by citrate synthase: gltA (BM45_4094); 2-methylcitrate synthase: BM45_4648.
- Isocitrate <=> Oxalosuccinate. Isocitrate + NADP+ <=> Oxalosuccinate + NADPH + H+ (R01899, EC 1.1.1.42). Catalysed by isocitrate dehydrogenase: icd.
- Oxalosuccinate <=> 2-Oxoglutarate. Oxalosuccinate <=> 2-Oxoglutarate + CO2 (R00268, EC 1.1.1.42). Catalysed by isocitrate dehydrogenase: icd.
- 2-Oxoglutarate <=> L-Glutamate. L-Glutamate + NADP+ + H2O <=> 2-Oxoglutarate + Ammonia + NADPH + H+ (R00248, EC 1.4.1.13, 1.4.1.3). Catalysed by glutamate dehydrogenase (NAD(P)+): BM45_2600; glutamate synthase (NADPH) small chain: gltD (BM45_2).
- 5-Oxopentanoate <=> Glutarate. 5-Oxopentanoate + NAD+ + H2O <=> Glutarate + NADH + H+ (R02401, EC 1.2.1.20). Catalysed by succinate-semialdehyde dehydrogenase / glutarate-semialdehyde dehydrogenase: gabD (BM45_3850).
- Glutarate <=> Glutaryl-CoA. Glutarate + Succinyl-CoA <=> Glutaryl-CoA + Succinate (R13035, EC 2.8.3.-). Catalysed by glutaryl-CoA transferase: BM45_1921.
- Glutaryl-CoA <=> Crotonoyl-CoA. Glutaryl-CoA + Electron-transferring flavoprotein <=> Crotonoyl-CoA + Reduced electron-transferring flavoprotein + CO2 (R02488, EC 1.3.8.6). Catalysed by glutaryl-CoA dehydrogenase: BM45_848.
- Delta1-Piperideine-2-carboxylate <=> L-Pipecolate. L-Pipecolate + NADP+ <=> Delta1-Piperideine-2-carboxylate + NADPH + H+ (R02203, EC 1.5.1.1, 1.5.1.21). Catalysed by delta1-piperideine-2-carboxylate reductase: BM45_3797; 1-piperideine-2-carboxylate/1-pyrroline-2-carboxylate reductase [NAD(P)H]: BM45_3318.
- L-2-Aminoadipate 6-semialdehyde <=> L-2-Aminoadipate (R13037). Catalysed by L-aminoadipate-semialdehyde dehydrogenase: BM45_3205.
- Glycine <=> L-Serine. 5,10-Methylenetetrahydrofolate + Glycine + H2O <=> Tetrahydrofolate + L-Serine (R00945, EC 2.1.2.1). Catalysed by glycine hydroxymethyltransferase: glyA2 (BM45_4791), BM45_837.
- Hydroxypyruvate <=> D-Glycerate. D-Glycerate + NAD+ <=> Hydroxypyruvate + NADH + H+ (R01388, EC 1.1.1.81). Catalysed by glyoxylate/hydroxypyruvate/2-ketogluconate reductase: BM45_941.
- D-Glycerate <=> 2-Phospho-D-glycerate. D-Glycerate + ATP <=> 2-Phospho-D-glycerate + ADP (R08572, EC 2.7.1.165). Catalysed by glycerate 2-kinase: BM45_1441.
- 2-Phospho-D-glycerate <=> Phosphoenolpyruvate. 2-Phospho-D-glycerate <=> Phosphoenolpyruvate + H2O (R00658, EC 4.2.1.11). Catalysed by enolase 1/2/3: eno (BM45_1243).
- trans-Cinnamate <=> cis-3-(3-Carboxyethenyl)-3,5-cyclohexadiene-1,2-diol. trans-Cinnamate + Oxygen + NADH + H+ <=> cis-3-(3-Carboxyethenyl)-3,5-cyclohexadiene-1,2-diol + NAD+ (R06783, EC 1.14.12.19). Catalysed by 3-phenylpropionate/trans-cinnamate dioxygenase ferredoxin reductase component: BM45_3282; 3-phenylpropionate/trans-cinnamate dioxygenase ferredoxin component: BM45_3270.
- trans-3-Hydroxycinnamate <=> trans-2,3-Dihydroxycinnamate. trans-3-Hydroxycinnamate + Oxygen + NADH + H+ <=> trans-2,3-Dihydroxycinnamate + H2O + NAD+ (R06787, EC 1.14.13.127). Catalysed by 3-(3-hydroxy-phenyl)propionate hydroxylase: BM45_853.
- p-Tolualdehyde <=> Toluate. p-Tolualdehyde + NADP+ + H2O <=> Toluate + NADPH + H+ (R05289, EC 1.2.1.28). Catalysed by benzaldehyde dehydrogenase (NAD): BM45_665.
- 2-Methylbenzaldehyde <=> o-Toluate. 2-Methylbenzaldehyde + NADP+ + H2O <=> o-Toluate + NADPH + H+ (R05663, EC 1.2.1.28). Catalysed by benzaldehyde dehydrogenase (NAD): BM45_665.
- 3-Methylbenzaldehyde <=> m-Methylbenzoate. 3-Methylbenzaldehyde + NADP+ + H2O <=> m-Methylbenzoate + NADPH + H+ (R05664, EC 1.2.1.28). Catalysed by benzaldehyde dehydrogenase (NAD): BM45_665.
- Acetate <=> Acetyl-CoA. ATP + Acetate + CoA <=> AMP + Diphosphate + Acetyl-CoA (R00235, EC 6.2.1.1). Catalysed by acetyl-CoA synthetase: BM45_1999, acs (BM45_4724).
- 10-Formyltetrahydrofolate <=> 5,10-Methenyltetrahydrofolate. 5,10-Methenyltetrahydrofolate + H2O <=> 10-Formyltetrahydrofolate + H+ (R01655, EC 3.5.4.9). Catalysed by methylenetetrahydrofolate dehydrogenase (NADP+) / methenyltetrahydrofolate cyclohydrolase: BM45_1208.
- 5,10-Methenyltetrahydrofolate <=> 5,10-Methylenetetrahydrofolate. 5,10-Methylenetetrahydrofolate + NADP+ <=> 5,10-Methenyltetrahydrofolate + NADPH (R01220, EC 1.5.1.5). Catalysed by methylenetetrahydrofolate dehydrogenase (NADP+) / methenyltetrahydrofolate cyclohydrolase: BM45_1208.
- 5,10-Methylenetetrahydrofolate <=> 5-Methyltetrahydrofolate. 5-Methyltetrahydrofolate + NAD+ <=> 5,10-Methylenetetrahydrofolate + NADH + H+ (R07168, EC 1.5.1.54). Catalysed by methylenetetrahydrofolate reductase (NADH): metF (BM45_3063).
- 5-Aminopentanal <=> 5-Aminopentanoate. 5-Aminopentanal + NAD+ + H2O <=> 5-Aminopentanoate + NADH + H+ (R12215, EC 1.2.1.19). Catalysed by aminobutyraldehyde dehydrogenase: BM45_3819.
- (2R)-3-Sulfolactate <=> 3-Sulfopyruvate. (2R)-3-Sulfolactate + NAD+ <=> 3-Sulfopyruvate + NADH + H+ (R07136, EC 1.1.1.37). Catalysed by malate dehydrogenase: mdh.
- D-Galactonate <=> 2-Dehydro-3-deoxy-D-galactonate. D-Galactonate <=> 2-Dehydro-3-deoxy-D-galactonate + H2O (R03033, EC 4.2.1.6). Catalysed by galactonate dehydratase: BM45_573.
- 3-Oxopropanoate <=> Acetyl-CoA. 3-Oxopropanoate + CoA + NAD+ <=> Acetyl-CoA + CO2 + NADH + H+ (R00705, EC 1.2.1.18, 1.2.1.27). Catalysed by malonate-semialdehyde dehydrogenase (acetylating) / methylmalonate-semialdehyde dehydrogenase: mmsA (BM45_2973), mmsA (BM45_3642).
- 3-Oxopropanoate <=> Acetyl-CoA. 3-Oxopropanoate + CoA + NADP+ <=> Acetyl-CoA + CO2 + NADPH + H+ (R00706, EC 1.2.1.18). Catalysed by malonate-semialdehyde dehydrogenase (acetylating) / methylmalonate-semialdehyde dehydrogenase: mmsA.
- (S)-Malate <=> Pyruvate + CO2. (S)-Malate + NADP+ <=> Pyruvate + CO2 + NADPH + H+ (R00216, EC 1.1.1.40). Catalysed by malate dehydrogenase (oxaloacetate-decarboxylating)(NADP+): BM45_191, BM45_2638.
- Benzaldehyde <=> Benzoate. Benzaldehyde + NAD+ + H2O <=> Benzoate + NADH + H+ (R01419, EC 1.2.1.28). Catalysed by benzaldehyde dehydrogenase (NAD): BM45_665.
- Nitrate <=> Nitrite. Nitrate + Hydroquinone <=> Nitrite + Quinone + H2O (R09497, EC 1.7.5.1). Catalysed by nitrate reductase / nitrite oxidoreductase, alpha subunit: BM45_1202; nitrate reductase / nitrite oxidoreductase, beta subunit: narH; nitrate reductase gamma subunit: narI.
- Acetaldehyde <=> Acetate. Acetaldehyde + NAD+ + H2O <=> Acetate + NADH + H+ (R00710, EC 1.2.1.3). Catalysed by aldehyde dehydrogenase (NAD+): BM45_1142, BM45_1591.
- Acetaldehyde <=> Acetate. Acetaldehyde + NADP+ + H2O <=> Acetate + NADPH + H+ (R00711, EC 1.2.1.-). Catalysed by aldehyde dehydrogenase: acoD (BM45_2919).
- Glycolate <=> Glyoxylate. Glycolate + NADP+ <=> Glyoxylate + NADPH + H+ (R00465, EC 1.1.1.79). Catalysed by glyoxylate/hydroxypyruvate/2-ketogluconate reductase: BM45_941.
- Glycolate <=> Glyoxylate. Glycolate + Oxygen <=> Glyoxylate + Hydrogen peroxide (R00475, EC 1.1.3.15). Catalysed by glycolate dehydrogenase FAD-linked subunit: BM45_2581; glycolate dehydrogenase FAD-binding subunit: BM45_2580; glycolate dehydrogenase iron-sulfur subunit: BM45_2579.
- Glycolate <=> Glyoxylate. Glycolate + Acceptor <=> Glyoxylate + Reduced acceptor (R00476, EC 1.1.99.14). Catalysed by glycolate dehydrogenase FAD-linked subunit: BM45_2581; glycolate dehydrogenase FAD-binding subunit: BM45_2580; glycolate dehydrogenase iron-sulfur subunit: BM45_2579.
- Succinate <=> Succinyl-CoA. Succinyl-CoA + Acetate <=> Acetyl-CoA + Succinate (R10343, EC 2.8.3.18). Catalysed by succinyl-CoA:acetate CoA-transferase: BM45_4756.
- Fumarate + Acetoacetate <=> 4-Fumarylacetoacetate. Acetoacetate + Fumarate <=> 4-Fumarylacetoacetate + H2O (R01364, EC 3.7.1.2). Catalysed by fumarylacetoacetase: fahA (BM45_857); fumarylacetoacetate (FAA) hydrolase: BM45_2731.
- (S)-Malate <=> Glyoxylate. (S)-Malate + CoA <=> Acetyl-CoA + H2O + Glyoxylate (R00472, EC 2.3.3.9). Catalysed by malate synthase: aceB (BM45_1327).
- Pyruvate <=> Phosphoenolpyruvate. ATP + Pyruvate <=> ADP + Phosphoenolpyruvate (R00200, EC 2.7.1.40). Catalysed by pyruvate kinase: pyk (BM45_613).
- Phosphoenolpyruvate <=> 3-Phosphonopyruvate (R00661, EC 5.4.2.9). Catalysed by phosphoenolpyruvate phosphomutase: aepX (BM45_4751).
- 3-Phosphonopyruvate <=> Phosphonoacetaldehyde. 3-Phosphonopyruvate <=> Phosphonoacetaldehyde + CO2 (R04053, EC 4.1.1.82). Catalysed by phosphonopyruvate decarboxylase: aepY (BM45_4750).
- Phosphonoacetaldehyde <=> Phosphonoacetate. Phosphonoacetaldehyde + NAD+ + H2O <=> Phosphonoacetate + NADH + H+ (R04251, EC 1.2.1.-). Catalysed by phosphonoacetaldehyde dehydrogenase: phnY (BM45_3774).
- Phosphonoacetate <=> Acetate. Phosphonoacetate + H2O <=> Acetate + Orthophosphate (R00318, EC 3.11.1.2). Catalysed by phosphonoacetate hydrolase: phnA (BM45_3775).
- Pyruvate <=> Acetyl-CoA. Pyruvate + CoA + NAD+ <=> Acetyl-CoA + CO2 + NADH + H+ (R00209, EC 1.2.1.104). Catalysed by pyruvate dehydrogenase E1 component: aceE (BM45_1211), aceE (BM45_4087); dihydrolipoyl dehydrogenase: lpdA (BM45_1213), lpdA (BM45_1650), lpdA (BM45_4524); pyruvate dehydrogenase E2 component (dihydrolipoyllysine-residue acetyltransferase): aceF (BM45_1212).
- Pyruvate + Succinate semialdehyde <=> 2,4-Dihydroxyhept-2-enedioate. Succinate semialdehyde + Pyruvate <=> 2,4-Dihydroxyhept-2-enedioate (R01647, EC 4.1.2.52). Catalysed by 4-hydroxy-2-oxoheptanedioate aldolase: BM45_3680.
- Succinate semialdehyde <=> Succinate. Succinate semialdehyde + NAD+ + H2O <=> Succinate + NADH + H+ (R00713, EC 1.2.1.16). Catalysed by succinate-semialdehyde dehydrogenase / glutarate-semialdehyde dehydrogenase: gabD.
- Succinate semialdehyde <=> Succinate. Succinate semialdehyde + NADP+ + H2O <=> Succinate + NADPH + H+ (R00714, EC 1.2.1.16, 1.2.1.79). Catalysed by succinate-semialdehyde dehydrogenase / glutarate-semialdehyde dehydrogenase: gabD.
- 4-Methylcatechol <=> 3-Methyl-cis,cis-hexadienedioate. 4-Methylcatechol + Oxygen <=> 3-Methyl-cis,cis-hexadienedioate (R05299, EC 1.13.11.1). Catalysed by catechol 1,2-dioxygenase: catA.
- 3-Methyl-cis,cis-hexadienedioate <=> 3-Methylmuconolactone (R09229, EC 5.5.1.1). Catalysed by muconate cycloisomerase: BM45_4315.
- Oxaloacetate <=> Phosphoenolpyruvate. GTP + Oxaloacetate <=> GDP + Phosphoenolpyruvate + CO2 (R00431, EC 4.1.1.32). Catalysed by phosphoenolpyruvate carboxykinase (GTP): BM45_2062.
- Oxaloacetate <=> Phosphoenolpyruvate. ITP + Oxaloacetate <=> IDP + Phosphoenolpyruvate + CO2 (R00726, EC 4.1.1.32). Catalysed by phosphoenolpyruvate carboxykinase (GTP): BM45_2062.
- L-Glutamate <=> L-Glutamine. 2 L-Glutamate + NADP+ <=> L-Glutamine + 2-Oxoglutarate + NADPH + H+ (R00114, EC 1.4.1.13). Catalysed by glutamate synthase (NADPH) small chain: gltD.
- L-Glutamate <=> 2-Oxoglutarate. L-Glutamate + NAD+ + H2O <=> 2-Oxoglutarate + Ammonia + NADH + H+ (R00243, EC 1.4.1.3). Catalysed by glutamate dehydrogenase (NAD(P)+): BM45_2600.
- 2-Oxoglutarate <=> Succinyl-CoA. 2-Oxoglutarate + CoA + NAD+ <=> Succinyl-CoA + CO2 + NADH + H+ (R08549, EC 1.2.1.105). Catalysed by 2-oxoglutarate dehydrogenase E1 component: sucA (BM45_1652); dihydrolipoyl dehydrogenase: lpdA; 2-oxoglutarate dehydrogenase E2 component (dihydrolipoamide succinyltransferase): sucB (BM45_1651).
- 4-Aminobutanoate <=> Succinate semialdehyde. 4-Aminobutanoate + 2-Oxoglutarate <=> Succinate semialdehyde + L-Glutamate (R01648, EC 2.6.1.19). Catalysed by 4-aminobutyrate aminotransferase: gabT (BM45_3849).
- L-Glutamate <=> L-Glutamyl-tRNA(Glu). tRNA(Glu) + L-Glutamate + ATP <=> L-Glutamyl-tRNA(Glu) + Diphosphate + AMP (R05578, EC 6.1.1.17). Catalysed by glutamyl-tRNA synthetase: gltX (BM45_1319).
- L-Glutamyl-tRNA(Glu) <=> (S)-4-Amino-5-oxopentanoate. L-Glutamyl-tRNA(Glu) + NADPH + H+ <=> (S)-4-Amino-5-oxopentanoate + tRNA(Glu) + NADP+ (R04109, EC 1.2.1.70). Catalysed by glutamyl-tRNA reductase: hemA (BM45_4825).
- (S)-4-Amino-5-oxopentanoate <=> 5-Aminolevulinate. 5-Aminolevulinate <=> (S)-4-Amino-5-oxopentanoate (R02272, EC 5.4.3.8). Catalysed by glutamate-1-semialdehyde 2,1-aminomutase: BM45_4561, hemL (BM45_774).
- 5-Aminolevulinate <=> Porphobilinogen. 2 5-Aminolevulinate <=> Porphobilinogen + 2 H2O (R00036, EC 4.2.1.24). Catalysed by porphobilinogen synthase: BM45_176.
- Porphobilinogen <=> Hydroxymethylbilane. 4 Porphobilinogen + H2O <=> Hydroxymethylbilane + 4 Ammonia (R00084, EC 2.5.1.61). Catalysed by hydroxymethylbilane synthase: hemC (BM45_1137).
- Hydroxymethylbilane <=> Uroporphyrinogen III. Hydroxymethylbilane <=> Uroporphyrinogen III + H2O (R03165, EC 4.2.1.75). Catalysed by uroporphyrinogen III methyltransferase / synthase: BM45_1138.
- Uroporphyrinogen III <=> Precorrin 2. 2 S-Adenosyl-L-methionine + Uroporphyrinogen III <=> 2 S-Adenosyl-L-homocysteine + Precorrin 2 (R03194, EC 2.1.1.107). Catalysed by uroporphyrin-III C-methyltransferase: cobA (BM45_1082), cobA (BM45_3487); uroporphyrinogen III methyltransferase / synthase: BM45_1138.
- Isocitrate <=> Glyoxylate. Isocitrate <=> Succinate + Glyoxylate (R00479, EC 4.1.3.1). Catalysed by isocitrate/methylisocitrate lyase: aceA.
- 3-Phospho-D-glycerate <=> 3-Phosphonooxypyruvate. 3-Phospho-D-glycerate + NAD+ <=> 3-Phosphonooxypyruvate + NADH + H+ (R01513, EC 1.1.1.95). Catalysed by D-3-phosphoglycerate dehydrogenase / 2-oxoglutarate reductase: BM45_466.
- Glycerone phosphate <=> Methylglyoxal. Glycerone phosphate <=> Methylglyoxal + Orthophosphate (R01016, EC 4.2.3.3). Catalysed by methylglyoxal synthase: mgsA (BM45_2211).
- D-Ribose 5-phosphate <=> 5-Phospho-alpha-D-ribose 1-diphosphate. ATP + D-Ribose 5-phosphate <=> AMP + 5-Phospho-alpha-D-ribose 1-diphosphate (R01049, EC 2.7.6.1). Catalysed by ribose-phosphate pyrophosphokinase: prs (BM45_2871).
- D-Lysine <=> 6-Amino-2-oxohexanoate. D-Lysine + 2-Oxo acid <=> 6-Amino-2-oxohexanoate + D-Amino acid (R02851, EC 2.6.1.21). Catalysed by D-alanine transaminase: BM45_2751.
- Delta1-Piperideine-2-carboxylate <=> L-Pipecolate. L-Pipecolate + NAD+ <=> Delta1-Piperideine-2-carboxylate + NADH + H+ (R02201, EC 1.5.1.1). Catalysed by 1-piperideine-2-carboxylate/1-pyrroline-2-carboxylate reductase [NAD(P)H]: BM45_3318.
- L-Serine <=> O-Acetyl-L-serine. L-Serine + Acetyl-CoA <=> O-Acetyl-L-serine + CoA (R00586, EC 2.3.1.30). Catalysed by serine O-acetyltransferase: cysE (BM45_1266), BM45_3610, BM45_4394.
- L-Serine <=> 5,10-Methylenetetrahydromethanopterin. L-Serine + 5,6,7,8-Tetrahydromethanopterin <=> 5,10-Methylenetetrahydromethanopterin + Glycine + H2O (R09099, EC 2.1.2.1). Catalysed by glycine hydroxymethyltransferase: glyA2, BM45_837.
- 2-Phospho-D-glycerate <=> 3-Phospho-D-glycerate (R01518, EC 5.4.2.11). Catalysed by 2,3-bisphosphoglycerate-dependent phosphoglycerate mutase: gpmA (BM45_2788); 2,3-bisphosphoglycerate-dependent phosphoglycerate mutase: BM45_2518.
- alpha-D-Glucose 6-phosphate <=> beta-D-Fructose 6-phosphate (R02740, EC 5.3.1.9). Catalysed by glucose-6-phosphate isomerase: BM45_1455.
- Toluate <=> cis-1,2-Dihydroxy-4-methylcyclohexa-3,5-diene-1-carboxylate. Toluate + Oxygen + NADPH + H+ <=> cis-1,2-Dihydroxy-4-methylcyclohexa-3,5-diene-1-carboxylate + NADP+ (R05291, EC 1.14.12.-). Catalysed by benzoate/toluate 1,2-dioxygenase subunit alpha: benA; benzoate/toluate 1,2-dioxygenase subunit beta: benB; benzoate/toluate 1,2-dioxygenase reductase component: BM45_4331.
- cis-1,2-Dihydroxy-4-methylcyclohexa-3,5-diene-1-carboxylate <=> 4-Methylcatechol. cis-1,2-Dihydroxy-4-methylcyclohexa-3,5-diene-1-carboxylate + NADP+ <=> 4-Methylcatechol + CO2 + NADPH + H+ (R05293, EC 1.3.1.67). Catalysed by dihydroxycyclohexadiene carboxylate dehydrogenase: BM45_4332.
- Homogentisate <=> 4-Maleylacetoacetate. Homogentisate + Oxygen <=> 4-Maleylacetoacetate (R02519, EC 1.13.11.5). Catalysed by homogentisate 1,2-dioxygenase: hmgA (BM45_856).
- 4-Maleylacetoacetate <=> 4-Fumarylacetoacetate (R03181, EC 5.2.1.2). Catalysed by maleylacetoacetate isomerase: maiA (BM45_2863).
- 3-Fumarylpyruvate <=> Fumarate + Pyruvate. 3-Fumarylpyruvate + H2O <=> Fumarate + Pyruvate (R01085, EC 3.7.1.20). Catalysed by fumarylpyruvate hydrolase: BM45_3409.
- 4-Hydroxybenzoate <=> Phenol. 4-Hydroxybenzoate <=> Phenol + CO2 (R01238, EC 4.1.1.61). Catalysed by flavin prenyltransferase: BM45_4821.
- 3,4-Dihydroxybenzoate <=> 3-Carboxy-cis,cis-muconate. 3,4-Dihydroxybenzoate + Oxygen <=> 3-Carboxy-cis,cis-muconate (R01631, EC 1.13.11.3). Catalysed by protocatechuate 3,4-dioxygenase, alpha subunit: pcaG (BM45_3564); protocatechuate 3,4-dioxygenase, beta subunit: pcaH (BM45_3563).
- Formate <=> CO2. Formate + NAD+ <=> H+ + CO2 + NADH (R00519, EC 1.17.1.9). Catalysed by formate dehydrogenase major subunit: BM45_2375, BM45_4037; formate dehydrogenase iron-sulfur subunit: BM45_2374, fdxH (BM45_4034); formate dehydrogenase subunit gamma: BM45_2373, BM45_4033.
- 4-Hydroxybenzoate <=> 3,4-Dihydroxybenzoate. 4-Hydroxybenzoate + Oxygen + NADPH + H+ <=> 3,4-Dihydroxybenzoate + NADP+ + H2O (R01298, EC 1.14.13.2). Catalysed by p-hydroxybenzoate 3-monooxygenase: BM45_4390.
- Benzoate <=> (1R,6S)-1,6-Dihydroxycyclohexa-2,4-diene-1-carboxylate. Benzoate + NADPH + H+ + Oxygen <=> (1R,6S)-1,6-Dihydroxycyclohexa-2,4-diene-1-carboxylate + NADP+ (R05622, EC 1.14.12.10). Catalysed by benzoate/toluate 1,2-dioxygenase subunit alpha: benA; benzoate/toluate 1,2-dioxygenase subunit beta: benB; benzoate/toluate 1,2-dioxygenase reductase component: BM45_4331.
- Formaldehyde <=> Formate. Formaldehyde + NAD+ + H2O <=> Formate + NADH + H+ (R00604, EC 1.2.1.46). Catalysed by glutathione-independent formaldehyde dehydrogenase: fdhA (BM45_4789).
- S-(Hydroxymethyl)glutathione <=> S-Formylglutathione. S-(Hydroxymethyl)glutathione + NAD+ <=> S-Formylglutathione + NADH + H+ (R06983, EC 1.1.1.284). Catalysed by S-(hydroxymethyl)glutathione dehydrogenase / alcohol dehydrogenase: BM45_642.
- S-Formylglutathione <=> Formate. S-Formylglutathione + H2O <=> Formate + Glutathione (R00527, EC 3.1.2.12). Catalysed by S-formylglutathione hydrolase: fghA (BM45_643).
- 3-Hydroxybenzaldehyde <=> 3-Hydroxybenzoate. 3-Hydroxybenzaldehyde + NAD+ + H2O <=> 3-Hydroxybenzoate + NADH + H+ (R07667, EC 1.2.1.28). Catalysed by benzaldehyde dehydrogenase (NAD): BM45_665.
- 4-Hydroxybenzaldehyde <=> 4-Hydroxybenzoate. 4-Hydroxybenzaldehyde + NAD+ + H2O <=> 4-Hydroxybenzoate + NADH + H+ (R01293, EC 1.2.1.28). Catalysed by benzaldehyde dehydrogenase (NAD): BM45_665.
- D-Gluconic acid <=> 6-Phospho-D-gluconate. ATP + D-Gluconic acid <=> ADP + 6-Phospho-D-gluconate (R01737, EC 2.7.1.12). Catalysed by gluconokinase: BM45_2604.
- D-Gluconic acid <=> 2-Keto-D-gluconic acid. D-Gluconic acid + NADP+ <=> 2-Keto-D-gluconic acid + NADPH + H+ (R01739, EC 1.1.1.215). Catalysed by glyoxylate/hydroxypyruvate/2-ketogluconate reductase: BM45_941.
- L-Aspartate 4-semialdehyde <=> (2S,4S)-4-Hydroxy-2,3,4,5-tetrahydrodipicolinate. L-Aspartate 4-semialdehyde + Pyruvate <=> (2S,4S)-4-Hydroxy-2,3,4,5-tetrahydrodipicolinate + H2O (R10147, EC 4.3.3.7). Catalysed by 4-hydroxy-tetrahydrodipicolinate synthase: dapA (BM45_1255), BM45_2282.
- 2-Oxohept-3-enedioate <=> 2,4-Dihydroxyhept-2-enedioate. 2-Oxohept-3-enedioate + H2O <=> 2,4-Dihydroxyhept-2-enedioate (R04132, EC 4.2.1.-). Catalysed by 2-oxo-hept-3-ene-1,7-dioate hydratase: hpaH (BM45_3682).
- Pimeloyl-CoA <=> 6-Carboxyhex-2-enoyl-CoA. Pimeloyl-CoA + NAD+ <=> 6-Carboxyhex-2-enoyl-CoA + NADH + H+ (R05311, EC 1.3.1.62). Catalysed by pimeloyl-CoA dehydrogenase large subunit: BM45_2147; pimeloyl-CoA dehydrogenase small subunit: BM45_2146, BM45_2764.
- 3-Hydroxypimeloyl-CoA <=> 3-Oxopimeloyl-CoA. 3-Hydroxypimeloyl-CoA + NAD+ <=> 3-Oxopimeloyl-CoA + NADH + H+ (R05305, EC 1.1.1.35). Catalysed by 3-hydroxyacyl-CoA dehydrogenase / enoyl-CoA hydratase / 3-hydroxybutyryl-CoA epimerase: BM45_54; 3-hydroxyacyl-CoA dehydrogenase: BM45_1466, BM45_2762, BM45_523.
- 3-Oxopimeloyl-CoA <=> Glutaryl-CoA. 3-Oxopimeloyl-CoA + CoA <=> Glutaryl-CoA + Acetyl-CoA (R05586, EC 2.3.1.16). Catalysed by acetyl-CoA acyltransferase: BM45_1468, BM45_524.
- Xanthine <=> Urate. Xanthine + NAD+ + H2O <=> Urate + NADH + H+ (R02103, EC 1.17.1.4). Catalysed by xanthine dehydrogenase small subunit: xdhA (BM45_869); xanthine dehydrogenase large subunit: xdhB (BM45_870).
- (S)-Allantoin <=> Allantoate. (S)-Allantoin + H2O <=> Allantoate (R02425, EC 3.5.2.5). Catalysed by allantoinase: BM45_1404.
- Allantoate <=> (S)-Ureidoglycolate + Urea. Allantoate + H2O <=> (S)-Ureidoglycolate + Urea (R02422, EC 3.5.3.4). Catalysed by allantoicase: alc (BM45_1406), alc (BM45_2621).
- Urea <=> HCO3- + Ammonia. Urea + 2 H2O <=> HCO3- + 2 Ammonia (R13420, EC 3.5.1.5). Catalysed by urease subunit alpha: ureC (BM45_736); urease subunit beta: ureB (BM45_737); urease subunit gamma: ureA (BM45_738).
- Ammonia <=> L-Glutamine. ATP + L-Glutamate + Ammonia <=> ADP + Orthophosphate + L-Glutamine (R00253, EC 6.3.1.2). Catalysed by glutamine synthetase: BM45_1071, glnA (BM45_1192).
- (S)-Allantoin <=> (R)(-)-Allantoin (R03925, EC 5.1.99.3). Catalysed by allantoin racemase: BM45_1403.
- Acrylic acid <=> Acrylamide. Acrylic acid + Ammonia <=> Acrylamide + H2O (R05551, EC 3.5.1.4). Catalysed by amidase: BM45_2194, BM45_3064, BM45_3287, BM45_4484.
- Sulfite <=> Sulfate. Sulfite + Quinone + H2O <=> Sulfate + Hydroquinone (R11487, EC 1.8.5.6). Catalysed by sulfite dehydrogenase (quinone) subunit SoeA: BM45_4496; sulfite dehydrogenase (quinone) subunit SoeB: BM45_4495; sulfite dehydrogenase (quinone) subunit SoeC: BM45_4494.
- O-Succinyl-L-homoserine + Hydrogen sulfide <=> L-Homocysteine + Succinate (R01288, EC 2.5.1.-). Catalysed by O-succinylhomoserine sulfhydrylase: metZ (BM45_4065).
- 3-Oxoadipate <=> 3-Oxoadipyl-CoA. Succinyl-CoA + 3-Oxoadipate <=> Succinate + 3-Oxoadipyl-CoA (R02990, EC 2.8.3.6). Catalysed by 3-oxoadipate CoA-transferase, alpha subunit: BM45_4389; 3-oxoadipate CoA-transferase, beta subunit: BM45_4388.
- Thiosulfate <=> Sulfite. Thiosulfate + Cyanide ion <=> Sulfite + Thiocyanate (R01931, EC 2.8.1.1). Catalysed by thiosulfate/3-mercaptopyruvate sulfurtransferase: BM45_4209.
- Carbamoyl phosphate <=> Ammonia + CO2. ATP + Ammonia + HCO3- <=> ADP + Carbamoyl phosphate + H2O (R00150, EC 2.7.2.2). Catalysed by carbamate kinase: arcC (BM45_1732).
- D-Glucose 1-phosphate <=> UDP-glucose. UTP + D-Glucose 1-phosphate <=> Diphosphate + UDP-glucose (R00289, EC 2.7.7.9). Catalysed by UTP--glucose-1-phosphate uridylyltransferase: galU (BM45_1888), galU (BM45_4054).
- UDP-glucose <=> UDP-glucuronate. UDP-glucose + H2O + 2 NAD+ <=> UDP-glucuronate + 2 NADH + 2 H+ (R00286, EC 1.1.1.22). Catalysed by UDPglucose 6-dehydrogenase: BM45_2352.
- O-Phospho-L-serine <=> L-Serine. O-Phospho-L-serine + H2O <=> L-Serine + Orthophosphate (R00582, EC 3.1.3.3). Catalysed by phosphoserine phosphatase: serB (BM45_1584).
- (R)-Lactate <=> Pyruvate. (R)-Lactate + NAD+ <=> Pyruvate + NADH + H+ (R00704, EC 1.1.1.28). Catalysed by D-lactate dehydrogenase: BM45_861.
- Ethanol <=> Acetaldehyde. Ethanol + NADP+ <=> Acetaldehyde + NADPH + H+ (R00746, EC 1.1.1.2). Catalysed by alcohol dehydrogenase (NADP+): BM45_391.
- Ethanol <=> Acetaldehyde. Ethanol + NAD+ <=> Acetaldehyde + NADH + H+ (R00754, EC 1.1.1.1). Catalysed by S-(hydroxymethyl)glutathione dehydrogenase / alcohol dehydrogenase: BM45_642.
- D-Fructose 1-phosphate <=> Glycerone phosphate. D-Fructose 1-phosphate <=> Glycerone phosphate + D-Glyceraldehyde (R02568, EC 4.1.2.13). Catalysed by fructose-bisphosphate aldolase, class II: fba.
- D-Glucose 1-phosphate <=> alpha-D-Glucose. D-Glucose 1-phosphate + H2O <=> alpha-D-Glucose + Orthophosphate (R00947, EC 3.1.3.10). Catalysed by glucose-1-phosphatase: BM45_4900.
- alpha-D-Glucose <=> beta-D-Glucose (R01602, EC 5.1.3.3). Catalysed by aldose 1-epimerase: BM45_2643.

Name of this pathway: Microbial metabolism in diverse environments - Burkholderia mallei 2002734299
KEGG pathway bmab01120
